CHCC4895 (Chrats-Melkonian/mi_cheese), a genome-scale metabolic model of an organism or community that the file does not name: subsystems with one or two reactions
The model file names no subsystems; reactions are grouped by the subsystem or pathway that their identifiers have in BiGG, VMH, KEGG or MetaCyc, so a group may be only a fragment of its pathway.

- N-Acetyl-D-glucosamine 6-phosphate ⇌ N-Acetyl-D-glucosamine 1-phosphate in the cytosol. Phosphoacetylglucosamine mutase (EC 5.4.2.3), no gene assigned.
Subsystem: Aminosugars metabolism

- (S)-2-Acetolactate + H+ → CO2 + R Acetoin in the cytosol. Acetolactate decarboxylase (EC 4.1.1.5), encoded by CHCC4895_ID_17_58.
Subsystem: Carbohydrate Metabolism

- Coenzyme A + Nicotinamide adenine dinucleotide + R Acetoin → Acetaldehyde + Acetyl-CoA + H+ + Nicotinamide adenine dinucleotide - reduced in the cytosol. Acetoin dehydrogenase, encoded by CHCC4895_ID_37_21 and CHCC4895_ID_37_22 and CHCC4895_ID_37_23 and CHCC4895_ID_37_24.
Subsystem: Alternate Carbon, Butanediol Metabolism

- Acetyl phosphate + H2O → Acetate + H+ + Phosphate in the cytosol. Acylphosphatase (2) (EC 3.6.1.7), encoded by CHCC4895_ID_26_76.
Subsystem: Pyruvate Met

- DAMP + DATP ⇌ 2 DADP in the cytosol. Adenylate kinase (d form), encoded by CHCC4895_ID_33_122.
Subsystem: Nucleotides

- 5-amino-1-(5-phospho-D-ribosyl)imidazole + ATP + CO2 + H2O → 5-amino-1-(5-phospho-D-ribosyl)imidazole-4-carboxylate + ADP + 2 H+ + Phosphate in the cytosol. Phosphoribosylaminoimidazole carboxylase  ATP dependent, encoded by CHCC4895_ID_35_17 and CHCC4895_ID_35_18.
Subsystem: Purine metabolism (De novo)

- 5-amino-1-(5-phospho-D-ribosyl)imidazole + CO2 ⇌ 5-amino-1-(5-phospho-D-ribosyl)imidazole-4-carboxylate + H+ in the cytosol. Phosphoribosylaminoimidazole carboxylase (EC 4.1.1.21), encoded by CHCC4895_ID_35_18.
Subsystem: IMP Biosynthesis

- 499 H2O + Starch n=1200 repeat units (300 repeat units amylose, 900 repeat units amylopectin, corresponds to potatoe starch) → 100 D-Glucose + 100 Maltose + 300 Maltotriose in the extracellular space. Starch hydrolysis by alpha-1,4-amylase and alpha-1,6 pullulanase, encoded by CHCC4895_ID_37_30.
- 399 H2O + Pullulan (n=1200 repeat units, alpha-1,4 and alph-1,6 bounds) → 400 Maltotriose in the extracellular space. Pullulane hydrolysis by alpha-1,6 pullulanase and ?, encoded by CHCC4895_ID_37_30.
Subsystem: Starch metabolism

- Chorismate + Ammonium → Anthranilate + H+ + H2O + Pyruvate in the cytosol. Anthranilate synthase 2 (EC 4.1.3.27), encoded by CHCC4895_ID_5_74 and CHCC4895_ID_5_75.
Subsystem: Phenylalanine, tyrosine and tryptophan biosynthesis

- H2O + 0.02 CDPdiacylglycerol (Saureus) → CMP + 2 H+ + 0.02 Phosphatidate (Saureus) in the cytosol. CDP-Diacylglycerol pyrophostatase (Saureus), no gene assigned.
- CTP + H+ + 0.02 Phosphatidate (Saureus) ⇌ Diphosphate + 0.02 CDPdiacylglycerol (Saureus) in the cytosol. CDP-Diacylglycerol synthetase (Saureus), encoded by CHCC4895_ID_8_66.
Subsystem: Lipid & Cell Wall Metabolism

- D-Alanine + H2O + O2 → Hydrogen peroxide + Ammonium + Pyruvate in the cytosol. D amino acid oxidase (EC 1.4.3.3), encoded by CHCC4895_ID_2_15.
Subsystem: Other Amino Acid Metabolism

- Dihydroneopterin → Glycolaldehyde + 2 Amino 4 hydroxy 6 hydroxymethyl 7 8 dihydropteridine in the cytosol. Dihydroneopterin aldolase, encoded by CHCC4895_ID_5_22.
- Chorismate + Ammonium → 4-amino-4-deoxychorismate + H2O in the cytosol. PABB (EC 2.6.1.85), encoded by CHCC4895_ID_24_15.
Subsystem: Folate biosynthesis

- Farnesyl diphosphate + 7 Isopentenyl diphosphate → 7 Diphosphate + All trans Decaprenyl diphosphate in the cytosol. Decaprenyl synthase (EC 2.5.1.91), no gene assigned.
- Isopentenyl diphosphate + All trans Decaprenyl diphosphate → Diphosphate + Undecaprenyl diphosphate in the cytosol. Undecaprenyl-diphosphate synthase, encoded by CHCC4895_ID_8_65.
Subsystem: Polyprenyl Metabolism

- D-Fructose 1-phosphate ⇌ Dihydroxyacetone phosphate + D-Glyceraldehyde in the cytosol. D Fructose 1 phosphate D glyceraldehyde 3 phosphate lyase (EC 4.1.2.13), encoded by CHCC4895_ID_15_3.
Subsystem: Fructose and mannose metabolism

- FMN + H+ + Nicotinamide adenine dinucleotide phosphate - reduced → Nicotinamide adenine dinucleotide phosphate + Flavin mononucleotide reduced in the cytosol. FMN reductase  NADPH dependent, encoded by CHCC4895_ID_14_53.
Subsystem: Membrane bioenergetics

- Alpha-D-Galactose 1-phosphate + H+ + UTP ⇌ Diphosphate + UDPgalactose in the cytosol. Galactose 1 phosphate uridylyltransferase (EC 2.7.7.64), encoded by CHCC4895_ID_1_18.
Subsystem: Galactose metabolism

- 5,6,7,8-Tetrahydrofolate + S Aminomethyldihydrolipoylprotein → 5,10-Methylenetetrahydrofolate + Ammonium + Dihydrolipolprotein in the cytosol. Glycine cleavage complex (EC 2.1.2.10), no gene assigned.
Subsystem: One carbon pool by folate

- ATP + L-Glutamate + Ammonium → ADP + L-Glutamine + H+ + Phosphate in the cytosol. Glutamine synthetase (EC 6.3.1.2), encoded by CHCC4895_ID_5_251.
- L-Glutamate + H2O + Nicotinamide adenine dinucleotide phosphate ⇌ 2-Oxoglutarate + H+ + Nicotinamide adenine dinucleotide phosphate - reduced + Ammonium in the cytosol. Glutamate dehydrogenase (NADP) (EC 1.4.1.4), encoded by CHCC4895_ID_3_50.
Subsystem: Glutamate metabolism

- ATP + (R)-Glycerate → 3-Phospho-D-glycerate + ADP + H+ in the cytosol. Glycerate kinase (EC 2.7.1.31), encoded by CHCC4895_ID_11_45.
Subsystem: Glyoxylate Metabolism

- Glycine + H2O + O2 → Glyoxylate + Hydrogen peroxide + Ammonium in the cytosol. Glycine oxidase (EC 1.4.3.19, 1.4.3.3), encoded by CHCC4895_ID_2_15.
Subsystem: Glyoxylate and dicarboxylate metabolism

- (R)-S-Lactoylglutathione ⇌ Reduced glutathione + Methylglyoxal in the cytosol. Glyoxalase I; Ni-dependent (EC 4.4.1.5), encoded by CHCC4895_ID_5_13.
Subsystem: Calvin cycle/Pentose phosphate pathway

- Butanoyl-CoA ⇌ Isobutyryl-CoA in the cytosol. Isobutyryl-CoA mutase (EC 5.4.99.13), no gene assigned.
Subsystem: Central Metabolism

- Acetyl-CoA + 17 H+ + 6 Malonyl-CoA + 12 Nicotinamide adenine dinucleotide phosphate - reduced → 6 CO2 + 7 Coenzyme A + 5 H2O + 12 Nicotinamide adenine dinucleotide phosphate + Tetradecanoate (n-C14:0) in the cytosol. B-ketoacyl synthetase (n-C14:0) (EC 2.3.1.41), encoded by (CHCC4895_ID_3_14 and CHCC4895_ID_3_15 and CHCC4895_ID_3_16) or (CHCC4895_ID_3_14 and CHCC4895_ID_3_15 and CHCC4895_ID_3_16 and CHCC4895_ID_3_18).
Subsystem: Lipids

- Acetyl-CoA + 20 H+ + 7 Malonyl-CoA + 14 Nicotinamide adenine dinucleotide phosphate - reduced → 7 CO2 + 8 Coenzyme A + 6 H2O + Hexadecanoate (n-C16:0) + 14 Nicotinamide adenine dinucleotide phosphate in the cytosol. B-ketoacyl synthetase (palmitate, n-C16:0) (EC 2.3.1.85), encoded by (CHCC4895_ID_3_14 and CHCC4895_ID_3_15 and CHCC4895_ID_3_16) or (CHCC4895_ID_3_14 and CHCC4895_ID_3_15 and CHCC4895_ID_3_16 and CHCC4895_ID_3_18).
Subsystem: Fatty acid elongation

- Menaquinol 8 + 2 Pyruvate + Dihydrolipoyl carrier protein LarG ⇌ 2 D-Lactate + Menaquinone 8 + Lipoyl carrier protein LarG in the cytosol. Lactate dehydrogenase, no gene assigned.
Subsystem: Anaplerotic Pathway

- D-Glucose 6-phosphate → 1D-myo-Inositol 1-phosphate in the cytosol. Myo Inositol 1 phosphate synthase (EC 5.5.1.4), no gene assigned.
Subsystem: Inositol phosphate metabolism

- Coenzyme A + Malonate semialdehyde + Nicotinamide adenine dinucleotide → Acetyl-CoA + CO2 + Nicotinamide adenine dinucleotide - reduced in the cytosol. Methylmalonate-semialdehyde dehydrogenase (malonic semialdehyde) (EC 1.2.1.27), no gene assigned.
Subsystem: Inositol Metabolism

- 3 H2O + 3 Nicotinamide adenine dinucleotide phosphate + Methanethiol ⇌ 4 H+ + Methanesulfonate + 3 Nicotinamide adenine dinucleotide phosphate - reduced in the cytosol. Metanesulfonate reductase  NADPH2 (EC 1.8.2.2), no gene assigned.
- 5 H+ + 3 Nicotinamide adenine dinucleotide phosphate - reduced + Sulfite → 3 H2O + Hydrogen sulfide + 3 Nicotinamide adenine dinucleotide phosphate in the cytosol. Sulfite reductase (NADPH2) (EC 1.8.1.2), encoded by CHCC4895_ID_14_91.
Subsystem: Sulfur metabolism

- H+ + 5,10-Methylenetetrahydrofolate + 2 Nicotinamide adenine dinucleotide - reduced + Ferredoxin (oxidized form 4:2) ⇌ 5-Methyltetrahydrofolate + 2 Nicotinamide adenine dinucleotide + Ferredoxin (reduced form 4:2) in the cytosol. 5,10-methylenetetrahydrofolate reductase (Ferredoxin) Electron bifurcating, no gene assigned.
Subsystem: Wood Ljungadhl Pathway

- 4.5 H+ [cytosol] + Nicotinamide adenine dinucleotide - reduced [cytosol] + Ubiquinone-8 [cytosol] → Nicotinamide adenine dinucleotide [cytosol] + Ubiquinol-8 [cytosol] + 3.5 H+ [extracellular space]. NADH dehydrogenase (ubiquinone-8 & 3.5 protons) (EC 1.6.5.3), encoded by CHCC4895_ID_12_40.
- H+ + Nicotinamide adenine dinucleotide phosphate - reduced + Succinyl-CoA ⇌ Coenzyme A + Nicotinamide adenine dinucleotide phosphate + Succinic semialdehyde in the cytosol. Succinyl-coA reductase (NADPH) (EC 1.2.1.76), encoded by CHCC4895_ID_2_31.
Subsystem: Oxidoreduction of electron transfer metabolites

- H+ + Nicotinate + 5-Phospho-alpha-D-ribose 1-diphosphate → Nicotinate D-ribonucleotide + Diphosphate in the cytosol. NAPRTase (EC 2.4.2.11), encoded by CHCC4895_ID_26_95.
Subsystem: Nicotinate and nicotinamide metabolism

- ATP + IDP → ADP + ITP in the cytosol. Nucleoside diphosphate kinase  ATPIDP (EC 2.7.4.6), encoded by CHCC4895_ID_17_46.
Subsystem: Purine metabolism

- ATP + H2O → ADP + H+ + Phosphate in the cytosol. Nucleoside-triphosphatase (ATP) (EC 3.6.4.9), encoded by CHCC4895_ID_13_5 or CHCC4895_ID_28_10 or CHCC4895_ID_33_3.
- ATP + H2O → ADP + H+ + Phosphate in the cytosol. ATP maintenance requirement (EC 3.6.1.15, 3.6.1.3, 3.6.1.5), spontaneous (no gene).
Subsystem: Biomass and maintenance functions

- 3 Ubiquinol-8 [cytosol] + 2 H+ [periplasm] + Nitrite [periplasm] → 3 Ubiquinone-8 [cytosol] + 2 H2O [periplasm] + Ammonium [periplasm]. Nitrite Reductase (Ubiquinole-8, periplasm), no gene assigned.
Subsystem: Nitrogen metabolism

- 3-Methyl-2-oxobutanoate + Coenzyme A + Nicotinamide adenine dinucleotide → CO2 + Nicotinamide adenine dinucleotide - reduced + Isobutyryl-CoA in the cytosol. 2-oxoisovalerate dehydrogenase (acylating; 3-methyl-2-oxobutanoate) (EC 1.2.1.25), encoded by CHCC4895_ID_11_123 or CHCC4895_ID_37_24.
- (S)-3-Methyl-2-oxopentanoate + Coenzyme A + Nicotinamide adenine dinucleotide → CO2 + Nicotinamide adenine dinucleotide - reduced + 2-Methylbutanoyl-CoA in the cytosol. 2-oxoisovalerate dehydrogenase (acylating; 3-methyl-2-oxopentanoate) (EC 1.2.1.25), encoded by CHCC4895_ID_11_123 or CHCC4895_ID_37_24.
Subsystem: Valine, leucine and isoleucine degradation

- ATP [cytosol] + H2O [cytosol] + Ornithine [extracellular space] → ADP [cytosol] + H+ [cytosol] + Ornithine [cytosol] + Phosphate [cytosol]. Ornithine transport via ABC system (EC 3.6.3.21), encoded by CHCC4895_ID_8_28 or (CHCC4895_ID_26_28 and CHCC4895_ID_40_1).
Subsystem: ORN transport

- H+ + Pyruvate + Lipoamide → CO2 + S-Acetyldihydrolipoamide in the cytosol. Pyruvate dehydrogenase (lipoamide) (EC 1.2.4.1), encoded by CHCC4895_ID_37_24.
- Coenzyme A + S-Acetyldihydrolipoamide ⇌ Acetyl-CoA + Dihydrolipoamide in the cytosol. Pyruvate dehydrogenase (dihydrolipoamide) reversible (EC 2.3.1.12), no gene assigned.
Subsystem: Gluconeogenesis

- Nicotinamide adenine dinucleotide + Dihydrolipoamide → H+ + Nicotinamide adenine dinucleotide - reduced + Lipoamide in the cytosol. Pyruvate dehydrogenase (dihydrolipoamide dehydrogenase) reversible (EC 1.8.1.4), encoded by CHCC4895_ID_11_123 or CHCC4895_ID_37_24.
Subsystem: TCA cycle

- H2O + Diphosphate → H+ + 2 Phosphate in the cytosol. Inorganic diphosphatase (EC 3.6.1.1), encoded by CHCC4895_ID_3_1 or CHCC4895_ID_5_39.
- CO2 + H2O + Phosphoenolpyruvate → H+ + Oxaloacetate + Phosphate in the cytosol. Phosphoenolpyruvate carboxylase (EC 4.1.1.31), encoded by CHCC4895_ID_10_29.
Subsystem: Anaplerotic Reactions

- D-4'-Phosphopantothenate + CTP + L-Cysteine → N-((R)-4-Phosphopantothenoyl)-L-cysteine + CDP + H+ + Phosphate in the cytosol. Phosphopantothenate-cysteine ligase (EC 6.3.2.5), encoded by CHCC4895_ID_24_9.
Subsystem: Vitamins and Cofactor Biosynthesis

- H2O + Raffinose → D-Fructose + Melibiose in the cytosol. Raffinose hydrolyzing enzyme (EC 3.2.1.26), encoded by CHCC4895_ID_5_212.
Subsystem: Raffinose Metabolism

- H2O + Raffinose → D-Fructose + Melibiose in the periplasm. Raffinose hydrolase (EC 3.2.1.26), no gene assigned.
Subsystem: Alternate Carbon source

- H2O + Sucrose 6-phosphate → Phosphate + Sucrose in the cytosol. Sucrose-phosphate phosphatase (EC 3.1.3.24), no gene assigned.
Subsystem: Glycogen and sucrose metabolism

- 2 H2O + UDP-N-acetyl-D-glucosamine → N-Acetyl-D-glucosamine + 2 H+ + Phosphate + UMP in the cytosol. Tag O reaction for initiation of teichoic acid, no gene assigned.
Subsystem: Cell wall biosynthesis

- DTDP-L-rhamnose + Nicotinamide adenine dinucleotide phosphate ⇌ DTDP-4-dehydro-6-deoxy-L-mannose + H+ + Nicotinamide adenine dinucleotide phosphate - reduced in the cytosol. DTDP-4-dehydrorhamnose reductase (EC 1.1.1.133), encoded by CHCC4895_ID_22_34.
Subsystem: Lipopolysaccharide biosynthesis

- Hydrogen peroxide + Reduced thioredoxin → 2 H2O + Oxidized thioredoxin in the cytosol. Hydrogen peroxide reductase (thioredoxin) (EC 1.11.1.16), encoded by CHCC4895_ID_28_15.
Subsystem: Cofactor and Prosthetic Group Metabolism

- L-Allo-threonine → Acetaldehyde + Glycine in the cytosol. L-allo-Threonine Aldolase (EC 4.1.2.5), encoded by CHCC4895_ID_10_62.
- L-Threonine → Acetaldehyde + Glycine in the cytosol. Threonine aldolase (EC 4.1.2.5), encoded by CHCC4895_ID_10_62.
Subsystem: Glycine, serine, alanine, and threonine metabolism

- H2O + Thiamin → 4-Amino-5-hydroxymethyl-2-methylpyrimidine + 4-Methyl-5-(2-hydroxyethyl)-thiazole + H+ in the cytosol. Thiaminase (EC 3.5.99.2), no gene assigned.
Subsystem: Thiamine metabolism

- 2-Oxoglutarate + L-Tryptophan ⇌ L-Glutamate + Indolepyruvate in the cytosol. Tryptophan transaminase (EC 2.6.1.27), encoded by CHCC4895_ID_1_52 or CHCC4895_ID_22_26 or CHCC4895_ID_2_55.
Subsystem: Tryptophan metabolism

- 2 H+ + H2O + Urea → CO2 + 2 Ammonium in the cytosol. Urease (EC 3.5.1.5), encoded by CHCC4895_ID_26_41 or CHCC4895_ID_26_43 or (CHCC4895_ID_26_41 and CHCC4895_ID_26_43) or (CHCC4895_ID_26_38 and CHCC4895_ID_26_41 and CHCC4895_ID_26_42) or (CHCC4895_ID_26_41 and CHCC4895_ID_26_42 and CHCC4895_ID_26_43) or (CHCC4895_ID_26_37 and CHCC4895_ID_26_38 and CHCC4895_ID_26_39 and CHCC4895_ID_26_40 and CHCC4895_ID_26_41 and CHCC4895_ID_26_42 and CHCC4895_ID_26_43).
Subsystem: UREA CYCLE

- ATP [cytosol] + H2O [cytosol] + Urea [periplasm] → ADP [cytosol] + H+ [cytosol] + Phosphate [cytosol] + Urea [cytosol]. Urea transport via ABC system (periplasm), encoded by CHCC4895_ID_33_89.
Subsystem: Transport, ABC system